Glycerophospholipid metabolism in Prevotella timonensis 4401737 DSM 22865 JCM 15640
Subsystem of EMBL GEMs Prevotella timonensis 4401737 DSM 22865 JCM 15640, a genome-scale metabolic model of Prevotella timonensis 4401737 DSM 22865 JCM 15640. It holds 101 reactions and 7 genes.
The model file names no subsystems; reactions are grouped by the subsystem or pathway that their identifiers have in BiGG, VMH, KEGG or MetaCyc, so a group may be only a fragment of its pathway.

1. Diacylglycerol kinase (n-C12:0) (DAGK120)
   1,2-Diacyl-sn-glycerol (didodecanoyl, n-C12:0) + ATP → ADP + H+ + 1,2-didodecanoyl-sn-glycerol 3-phosphate  (cytosol)

2. CDP-diacylglycerol synthetase (n-C12:0) (DASYN120), EC 2.7.7.41
   CTP + H+ + 1,2-didodecanoyl-sn-glycerol 3-phosphate → CDP-1,2-didodecanoylglycerol + Diphosphate  (cytosol)
   Genes: BN35_RS03680 [WP_028900908_1]

3. Phosphatidylglycerol synthase (n-C12:0) (PGSA120), EC 2.7.8.5
   CDP-1,2-didodecanoylglycerol + Glycerol 3-phosphate → CMP + H+ + Phosphatidylglycerophosphate (didodecanoyl, n-C12:0)  (cytosol)

4. Phosphatidylglycerol phosphate phosphatase (n-C14:0) (PGPP120), EC 3.1.3.27
   H2O + Phosphatidylglycerophosphate (didodecanoyl, n-C12:0) → Phosphatidylglycerol (didodecanoyl, n-C12:0) + Phosphate  (cytosol)
   Genes: BN35_RS09810 [WP_025072099_1]

5. Phosphatidylserine syntase (n-C12:0) (PSSA120), EC 2.7.8.8
   CDP-1,2-didodecanoylglycerol + L-Serine → CMP + H+ + Phosphatidylserine (didodecanoyl, n-C12:0)  (cytosol)
   Genes: pssA [WP_044071169_1]

6. Phosphatidylserine decarboxylase (n-C12:0) (PSD120), EC 4.1.1.65
   H+ + Phosphatidylserine (didodecanoyl, n-C12:0) → CO2 + Phosphatidylethanolamine (didodecanoyl, n-C12:0)  (cytosol)
   Genes: BN35_RS03140 [WP_025073023_1]

7. Diacylglycerol kinase (n-C16:1) (DAGK161)
   1,2-Diacyl-sn-glycerol (dihexadec-9-enoyl, n-C16:1) + ATP → ADP + H+ + 1,2-dihexadec-9-enoyl-sn-glycerol 3-phosphate  (cytosol)

8. CDP-diacylglycerol synthetase (n-C16:1) (DASYN161), EC 2.7.7.41
   CTP + H+ + 1,2-dihexadec-9-enoyl-sn-glycerol 3-phosphate → CDP-1,2-dihexadec-9-enoylglycerol + Diphosphate  (cytosol)
   Genes: BN35_RS03680 [WP_028900908_1]

9. Phosphatidylglycerol synthase (n-C16:1) (PGSA161), EC 2.7.8.5
   CDP-1,2-dihexadec-9-enoylglycerol + Glycerol 3-phosphate → CMP + H+ + Phosphatidylglycerophosphate (dihexadec-9-enoyl, n-C16:1)  (cytosol)

10. Phosphatidylglycerol phosphate phosphatase (n-C16:1) (PGPP161), EC 3.1.3.27
   H2O + Phosphatidylglycerophosphate (dihexadec-9-enoyl, n-C16:1) → Phosphatidylglycerol (dihexadec-9-enoyl, n-C16:1) + Phosphate  (cytosol)
   Genes: BN35_RS09810 [WP_025072099_1]

11. Phosphatidylserine syntase (n-C16:1) (PSSA161), EC 2.7.8.8
   CDP-1,2-dihexadec-9-enoylglycerol + L-Serine → CMP + H+ + Phosphatidylserine (dihexadec-9-enoyl, n-C16:1)  (cytosol)
   Genes: pssA [WP_044071169_1]

12. Phosphatidylserine decarboxylase (n-C16:1) (PSD161), EC 4.1.1.65
   H+ + Phosphatidylserine (dihexadec-9-enoyl, n-C16:1) → CO2 + Phosphatidylethanolamine (dihexadec-9enoyl, n-C16:1)  (cytosol)
   Genes: BN35_RS03140 [WP_025073023_1]

13. Diacylglycerol kinase (n-C18:0) (DAGK180)
   1,2-Diacyl-sn-glycerol (dioctadecanoyl, n-C18:0) + ATP → ADP + H+ + 1,2-dioctadecanoyl-sn-glycerol 3-phosphate  (cytosol)

14. CDP-diacylglycerol synthetase (n-C18:0) (DASYN180), EC 2.7.7.41
   CTP + H+ + 1,2-dioctadecanoyl-sn-glycerol 3-phosphate → CDP-1,2-dioctadecanoylglycerol + Diphosphate  (cytosol)
   Genes: BN35_RS03680 [WP_028900908_1]

15. Phosphatidylglycerol synthase (n-C18:0) (PGSA180), EC 2.7.8.5
   CDP-1,2-dioctadecanoylglycerol + Glycerol 3-phosphate → CMP + H+ + Phosphatidylglycerophosphate (dioctadecanoyl, n-C18:0)  (cytosol)

16. Phosphatidylserine syntase (n-C18:0) (PSSA180), EC 2.7.8.8
   CDP-1,2-dioctadecanoylglycerol + L-Serine → CMP + H+ + Phosphatidylserine (dioctadecanoyl, n-C18:0)  (cytosol)
   Genes: pssA [WP_044071169_1]

17. Phosphatidylserine decarboxylase (n-C18:0) (PSD180), EC 4.1.1.65
   H+ + Phosphatidylserine (dioctadecanoyl, n-C18:0) → CO2 + Phosphatidylethanolamine (dioctadecanoyl, n-C18:0)  (cytosol)
   Genes: BN35_RS03140 [WP_025073023_1]

18. Diacylglycerol kinase (n-C18:1) (DAGK181)
   1,2-Diacyl-sn-glycerol (dioctadec-11-enoyl, n-C18:1) + ATP → ADP + H+ + 1,2-dioctadec-11-enoyl-sn-glycerol 3-phosphate  (cytosol)

19. CDP-diacylglycerol synthetase (n-C18:1) (DASYN181), EC 2.7.7.41
   CTP + H+ + 1,2-dioctadec-11-enoyl-sn-glycerol 3-phosphate → CDP-1,2-dioctadec-11-enoylglycerol + Diphosphate  (cytosol)
   Genes: BN35_RS03680 [WP_028900908_1]

20. Phosphatidylglycerol synthase (n-C18:1) (PGSA181), EC 2.7.8.5
   CDP-1,2-dioctadec-11-enoylglycerol + Glycerol 3-phosphate → CMP + H+ + Phosphatidylglycerophosphate (dioctadec-11-enoyl, n-C18:1)  (cytosol)

21. Phosphatidylglycerol phosphate phosphatase (n-C18:1) (PGPP181), EC 3.1.3.27
   H2O + Phosphatidylglycerophosphate (dioctadec-11-enoyl, n-C18:1) → Phosphatidylglycerol (dioctadec-11-enoyl, n-C18:1) + Phosphate  (cytosol)
   Genes: BN35_RS09810 [WP_025072099_1]

22. Phosphatidylserine syntase (n-C18:1) (PSSA181), EC 2.7.8.8
   CDP-1,2-dioctadec-11-enoylglycerol + L-Serine → CMP + H+ + Phosphatidylserine (dioctadec-11-enoyl, n-C18:1)  (cytosol)
   Genes: pssA [WP_044071169_1]

23. Phosphatidylserine decarboxylase (n-C18:1) (PSD181), EC 4.1.1.65
   H+ + Phosphatidylserine (dioctadec-11-enoyl, n-C18:1) → CO2 + Phosphatidylethanolamine (dioctadec-11-enoyl, n-C18:1)  (cytosol)
   Genes: BN35_RS03140 [WP_025073023_1]

24. Lysophospholipase L2 (2-acylglycerophosphoethanolamine, n-C12:0) (LPLIPAL2E120)
   2-Acyl-sn-glycero-3-phosphoethanolamine (n-C12:0) + H2O → Dodecanoate (n-C12:0) + Sn-Glycero-3-phosphoethanolamine + H+  (cytosol)

25. 2-acyl-glycerophospho-ethanolamine acyltransferase (n-C12:0) (2AGPEAT120)
   2-Acyl-sn-glycero-3-phosphoethanolamine (n-C12:0) + ATP + Dodecanoate (n-C12:0) → AMP + Phosphatidylethanolamine (didodecanoyl, n-C12:0) + Diphosphate  (cytosol)
   Genes: BN35_RS00805 [WP_044071100_1]

26. 2-acyl-glycerophospho-glycerol acyltransferase (n-C12:0) (2AGPGAT120)
   2-Acyl-sn-glycero-3-phosphoglycerol (n-C12:0) + ATP + Dodecanoate (n-C12:0) → AMP + Phosphatidylglycerol (didodecanoyl, n-C12:0) + Diphosphate  (cytosol)
   Genes: BN35_RS00805 [WP_044071100_1]

27. Glycerophosphodiester phosphodiesterase (Glycerophosphoethanolamine) (GPDDA2), EC 3.1.4.46
   Sn-Glycero-3-phosphoethanolamine + H2O → Ethanolamine + Glycerol 3-phosphate + H+  (cytosol)

28. Glycerol-3-phosphate acyltransferase (C12:0) (G3PAT120), EC 2.3.1.15
   Dodecanoyl-ACP (n-C12:0ACP) + Glycerol 3-phosphate → 1-dodecanoyl-sn-glycerol 3-phosphate + Acyl carrier protein  (cytosol)

29. 1-tetradecanoyl-sn-glycerol 3-phosphate O-acyltransferase (n-C12:0) (AGPAT120), EC 2.3.1.51
   1-dodecanoyl-sn-glycerol 3-phosphate + Dodecanoyl-ACP (n-C12:0ACP) → Acyl carrier protein + 1,2-didodecanoyl-sn-glycerol 3-phosphate  (cytosol)
   Genes: BN35_RS09910 [WP_028901111_1]

30. Glycerol-3-phosphate acyltransferase (C14:0) (G3PAT140), EC 2.3.1.15
   Glycerol 3-phosphate + Myristoyl-ACP (n-C14:0ACP) → 1-tetradecanoyl-sn-glycerol 3-phosphate + Acyl carrier protein  (cytosol)

31. 1-tetradecanoyl-sn-glycerol 3-phosphate O-acyltransferase (n-C14:0) (AGPAT140), EC 2.3.1.51
   1-tetradecanoyl-sn-glycerol 3-phosphate + Myristoyl-ACP (n-C14:0ACP) → Acyl carrier protein + 1,2-ditetradecanoyl-sn-glycerol 3-phosphate  (cytosol)
   Genes: BN35_RS09910 [WP_028901111_1]

32. CDP-diacylglycerol synthetase (n-C14:0) (DASYN140), EC 2.7.7.41
   CTP + H+ + 1,2-ditetradecanoyl-sn-glycerol 3-phosphate → CDP-1,2-ditetradecanoylglycerol + Diphosphate  (cytosol)
   Genes: BN35_RS03680 [WP_028900908_1]

33. Phosphatidylglycerol synthase (n-C14:0) (PGSA140)
   CDP-1,2-ditetradecanoylglycerol + Glycerol 3-phosphate → CMP + H+ + Phosphatidylglycerophosphate (ditetradecanoyl, n-C14:0)  (cytosol)

34. Phosphatidylglycerol phosphate phosphatase (n-C14:0) (PGPP140)
   H2O + Phosphatidylglycerophosphate (ditetradecanoyl, n-C14:0) → Phosphatidylglycerol (ditetradecanoyl, n-C14:0) + Phosphate  (cytosol)
   Genes: BN35_RS09810 [WP_025072099_1]

35. Phosphatidylserine syntase (n-C14:0) (PSSA140)
   CDP-1,2-ditetradecanoylglycerol + L-Serine → CMP + H+ + Phosphatidylserine (ditetradecanoyl, n-C14:0)  (cytosol)
   Genes: pssA [WP_044071169_1]

36. Phosphatidylserine decarboxylase (n-C14:0) (PSD140)
   H+ + Phosphatidylserine (ditetradecanoyl, n-C14:0) → CO2 + Phosphatidylethanolamine (ditetradecanoyl, n-C14:0)  (cytosol)
   Genes: BN35_RS03140 [WP_025073023_1]

37. Glycerol-3-phosphate acyltransferase (C14:1) (G3PAT141), EC 2.3.1.15
   Glycerol 3-phosphate + Cis-tetradec-7-enoyl-[acyl-carrier protein] (n-C14:1) → 1-tetradec-7-enoyl-sn-glycerol 3-phosphate + Acyl carrier protein  (cytosol)

38. 1-tetradec-7-enoyl-sn-glycerol 3-phosphate O-acyltransferase (n-C14:1) (AGPAT141), EC 2.3.1.51
   1-tetradec-7-enoyl-sn-glycerol 3-phosphate + Cis-tetradec-7-enoyl-[acyl-carrier protein] (n-C14:1) → Acyl carrier protein + 1,2-ditetradec-7-enoyl-sn-glycerol 3-phosphate  (cytosol)
   Genes: BN35_RS09910 [WP_028901111_1]

39. CDP-diacylglycerol synthetase (n-C14:1) (DASYN141), EC 2.7.7.41
   CTP + H+ + 1,2-ditetradec-7-enoyl-sn-glycerol 3-phosphate → CDP-1,2-ditetradec-7-enoylglycerol + Diphosphate  (cytosol)

40. Phosphatidylglycerol synthase (n-C14:1) (PGSA141)
   CDP-1,2-ditetradec-7-enoylglycerol + Glycerol 3-phosphate → CMP + H+ + Phosphatidylglycerophosphate (ditetradec-7-enoyl, n-C14:1)  (cytosol)

41. Phosphatidylglycerol phosphate phosphatase (n-C14:1) (PGPP141)
   H2O + Phosphatidylglycerophosphate (ditetradec-7-enoyl, n-C14:1) → Phosphatidylglycerol (ditetradec-7-enoyl, n-C14:1) + Phosphate  (cytosol)
   Genes: BN35_RS09810 [WP_025072099_1]

42. Glycerol-3-phosphate acyltransferase (C16:0) (G3PAT160), EC 2.3.1.15
   Glycerol 3-phosphate + Palmitoyl-ACP (n-C16:0ACP) → 1-hexadecanoyl-sn-glycerol 3-phosphate + Acyl carrier protein  (cytosol)

43. 1-hexadecanoyl-sn-glycerol 3-phosphate O-acyltransferase (n-C16:0) (AGPAT160), EC 2.3.1.51
   1-hexadecanoyl-sn-glycerol 3-phosphate + Palmitoyl-ACP (n-C16:0ACP) → Acyl carrier protein + 1,2-dihexadecanoyl-sn-glycerol 3-phosphate  (cytosol)
   Genes: BN35_RS09910 [WP_028901111_1]

44. CDP-diacylglycerol synthetase (n-C16:0) (DASYN160), EC 2.7.7.41
   CTP + H+ + 1,2-dihexadecanoyl-sn-glycerol 3-phosphate → CDP-1,2-dihexadecanoylglycerol + Diphosphate  (cytosol)
   Genes: BN35_RS03680 [WP_028900908_1]

45. Phosphatidylglycerol synthase (n-C16:0) (PGSA160), EC 2.7.8.5
   CDP-1,2-dihexadecanoylglycerol + Glycerol 3-phosphate → CMP + H+ + Phosphatidylglycerophosphate (dihexadecanoyl, n-C16:0)  (cytosol)

46. Phosphatidylglycerol phosphate phosphatase (n-C16:0) (PGPP160), EC 3.1.3.27
   H2O + Phosphatidylglycerophosphate (dihexadecanoyl, n-C16:0) → Phosphatidylglycerol (dihexadecanoyl, n-C16:0) + Phosphate  (cytosol)
   Genes: BN35_RS09810 [WP_025072099_1]

47. Phosphatidylserine syntase (n-C16:0) (PSSA160), EC 2.7.8.8
   CDP-1,2-dihexadecanoylglycerol + L-Serine → CMP + H+ + Phosphatidylserine (dihexadecanoyl, n-C16:0)  (cytosol)
   Genes: pssA [WP_044071169_1]

48. Phosphatidylserine decarboxylase (n-C16:0) (PSD160), EC 4.1.1.65
   H+ + Phosphatidylserine (dihexadecanoyl, n-C16:0) → CO2 + Phosphatidylethanolamine (dihexadecanoyl, n-C16:0)  (cytosol)
   Genes: BN35_RS03140 [WP_025073023_1]

49. Glycerol-3-phosphate acyltransferase (C16:1) (G3PAT161), EC 2.3.1.15
   Glycerol 3-phosphate + Cis-hexadec-9-enoyl-[acyl-carrier protein] (n-C16:1) → 1-hexadec-9-enoyl-sn-glycerol 3-phosphate + Acyl carrier protein  (cytosol)

50. 1-hexadec-7-enoyl-sn-glycerol 3-phosphate O-acyltransferase (n-C16:1) (AGPAT161), EC 2.3.1.51
   1-hexadec-9-enoyl-sn-glycerol 3-phosphate + Cis-hexadec-9-enoyl-[acyl-carrier protein] (n-C16:1) → Acyl carrier protein + 1,2-dihexadec-9-enoyl-sn-glycerol 3-phosphate  (cytosol)
   Genes: BN35_RS09910 [WP_028901111_1]

51. Glycerol-3-phosphate acyltransferase (C18:0) (G3PAT180), EC 2.3.1.15
   Glycerol 3-phosphate + Octadecanoyl-ACP (n-C18:0ACP) → 1-octadecanoyl-sn-glycerol 3-phosphate + Acyl carrier protein  (cytosol)

52. 1-octadecanoyl-sn-glycerol 3-phosphate O-acyltransferase (n-C18:0) (AGPAT180), EC 2.3.1.51
   1-octadecanoyl-sn-glycerol 3-phosphate + Octadecanoyl-ACP (n-C18:0ACP) → Acyl carrier protein + 1,2-dioctadecanoyl-sn-glycerol 3-phosphate  (cytosol)
   Genes: BN35_RS09910 [WP_028901111_1]

53. Glycerol-3-phosphate acyltransferase (C18:1) (G3PAT181), EC 2.3.1.15
   Glycerol 3-phosphate + Cis-octadec-11-enoyl-[acyl-carrier protein] (n-C18:1) → 1-octadec-11-enoyl-sn-glycerol 3-phosphate + Acyl carrier protein  (cytosol)

54. 1-octadec-7-enoyl-sn-glycerol 3-phosphate O-acyltransferase (n-C18:1) (AGPAT181), EC 2.3.1.51
   1-octadec-11-enoyl-sn-glycerol 3-phosphate + Cis-octadec-11-enoyl-[acyl-carrier protein] (n-C18:1) → Acyl carrier protein + 1,2-dioctadec-11-enoyl-sn-glycerol 3-phosphate  (cytosol)
   Genes: BN35_RS09910 [WP_028901111_1]

55. Glycerol-3-phosphate dehydrogenase (NAD) (G3PD1), EC 1.1.1.94
   Glycerol 3-phosphate + NAD+ ⇌ Dihydroxyacetone phosphate + H+ + NADH  (cytosol)
   Genes: BN35_RS09995 [WP_025073195_1]

56. Lysophospholipase L2 (2-acylglycerophosphoethanolamine, n-C14:0) (LPLIPAL2E140)
   2-Acyl-sn-glycero-3-phosphoethanolamine (n-C14:0) + H2O → Sn-Glycero-3-phosphoethanolamine + H+ + Tetradecanoate (n-C14:0)  (cytosol)

57. 2-acyl-glycerophospho-ethanolamine acyltransferase (n-C14:0) (2AGPEAT140)
   2-Acyl-sn-glycero-3-phosphoethanolamine (n-C14:0) + ATP + Tetradecanoate (n-C14:0) → AMP + Phosphatidylethanolamine (ditetradecanoyl, n-C14:0) + Diphosphate  (cytosol)
   Genes: BN35_RS00805 [WP_044071100_1]

58. 2-acyl-glycerophospho-glycerol acyltransferase (n-C14:0) (2AGPGAT140)
   2-Acyl-sn-glycero-3-phosphoglycerol (n-C14:0) + ATP + Tetradecanoate (n-C14:0) → AMP + Phosphatidylglycerol (ditetradecanoyl, n-C14:0) + Diphosphate  (cytosol)
   Genes: BN35_RS00805 [WP_044071100_1]

59. Lysophospholipase L2 (2-acylglycerophosphoglycerol, n-C12:0) (LPLIPAL2G120)
   2-Acyl-sn-glycero-3-phosphoglycerol (n-C12:0) + H2O → Dodecanoate (n-C12:0) + Glycerophosphoglycerol + H+  (cytosol)

60. Glycerophosphodiester phosphodiesterase (Glycerophosphoglycerol) (GPDDA4), EC 3.1.4.46
   Glycerophosphoglycerol + H2O → Glycerol + Glycerol 3-phosphate + H+  (cytosol)

61. Lysophospholipase L2 (2-acylglycerophosphoglycerol, n-C14:0) (LPLIPAL2G140)
   2-Acyl-sn-glycero-3-phosphoglycerol (n-C14:0) + H2O → Glycerophosphoglycerol + H+ + Tetradecanoate (n-C14:0)  (cytosol)

62. Lysophospholipase L2 (2-acylglycerophosphoglycerol, n-C14:1) (LPLIPAL2G141)
   2-Acyl-sn-glycero-3-phosphoglycerol (n-C14:1) + H2O → Glycerophosphoglycerol + H+ + Tetradecenoate (n-C14:1)  (cytosol)

63. 2-acyl-glycerophospho-ethanolamine acyltransferase (n-C14:1) (2AGPEAT141)
   2-Acyl-sn-glycero-3-phosphoethanolamine (n-C14:1) + ATP + Tetradecenoate (n-C14:1) → AMP + Phosphatidylethanolamine (ditetradec-7-enoyl, n-C14:1) + Diphosphate  (cytosol)
   Genes: BN35_RS00805 [WP_044071100_1]

64. 2-acyl-glycerophospho-glycerol acyltransferase (n-C14:1) (2AGPGAT141)
   2-Acyl-sn-glycero-3-phosphoglycerol (n-C14:1) + ATP + Tetradecenoate (n-C14:1) → AMP + Phosphatidylglycerol (ditetradec-7-enoyl, n-C14:1) + Diphosphate  (cytosol)
   Genes: BN35_RS00805 [WP_044071100_1]

65. Lysophospholipase L2 (2-acylglycerophosphoglycerol, n-C16:0) (LPLIPAL2G160)
   2-Acyl-sn-glycero-3-phosphoglycerol (n-C16:0) + H2O → Glycerophosphoglycerol + H+ + Hexadecanoate (n-C16:0)  (cytosol)

66. 2-acyl-glycerophospho-ethanolamine acyltransferase (n-C16:0) (2AGPEAT160), EC 2.3.1.40
   2-Acyl-sn-glycero-3-phosphoethanolamine (n-C16:0) + ATP + Hexadecanoate (n-C16:0) → AMP + Phosphatidylethanolamine (dihexadecanoyl, n-C16:0) + Diphosphate  (cytosol)
   Genes: BN35_RS00805 [WP_044071100_1]

67. 2-acyl-glycerophospho-glycerol acyltransferase (n-C16:0) (2AGPGAT160)
   2-Acyl-sn-glycero-3-phosphoglycerol (n-C16:0) + ATP + Hexadecanoate (n-C16:0) → AMP + Phosphatidylglycerol (dihexadecanoyl, n-C16:0) + Diphosphate  (cytosol)
   Genes: BN35_RS00805 [WP_044071100_1]

68. Lysophospholipase L2 (2-acylglycerophosphoglycerol, n-C16:1) (LPLIPAL2G161)
   2-Acyl-sn-glycero-3-phosphoglycerol (n-C16:1) + H2O → Glycerophosphoglycerol + H+ + Hexadecenoate (n-C16:1)  (cytosol)

69. 2-acyl-glycerophospho-glycerol acyltransferase (n-C16:1) (2AGPGAT161)
   2-Acyl-sn-glycero-3-phosphoglycerol (n-C16:1) + ATP + Hexadecenoate (n-C16:1) → AMP + Phosphatidylglycerol (dihexadec-9-enoyl, n-C16:1) + Diphosphate  (cytosol)
   Genes: BN35_RS00805 [WP_044071100_1]

70. Lysophospholipase L2 (2-acylglycerophosphoglycerol, n-C18:0) (LPLIPAL2G180)
   2-Acyl-sn-glycero-3-phosphoglycerol (n-C18:0) + H2O → Glycerophosphoglycerol + H+ + Octadecanoate (n-C18:0)  (cytosol)

71. 2-acyl-glycerophospho-ethanolamine acyltransferase (n-C18:0) (2AGPEAT180), EC 2.3.1.40
   2-Acyl-sn-glycero-3-phosphoethanolamine (n-C18:0) + ATP + Octadecanoate (n-C18:0) → AMP + Phosphatidylethanolamine (dioctadecanoyl, n-C18:0) + Diphosphate  (cytosol)
   Genes: BN35_RS00805 [WP_044071100_1]

72. 2-acyl-glycerophospho-glycerol acyltransferase (n-C18:0) (2AGPGAT180)
   2-Acyl-sn-glycero-3-phosphoglycerol (n-C18:0) + ATP + Octadecanoate (n-C18:0) → AMP + Phosphatidylglycerol (dioctadecanoyl, n-C18:0) + Diphosphate  (cytosol)
   Genes: BN35_RS00805 [WP_044071100_1]

73. Lysophospholipase L2 (2-acylglycerophosphoglycerol, n-C18:1) (LPLIPAL2G181)
   2-Acyl-sn-glycero-3-phosphoglycerol (n-C18:1) + H2O → Glycerophosphoglycerol + H+ + Octadecenoate (n-C18:1)  (cytosol)

74. 2-acyl-glycerophospho-glycerol acyltransferase (n-C18:1) (2AGPGAT181)
   2-Acyl-sn-glycero-3-phosphoglycerol (n-C18:1) + ATP + Octadecenoate (n-C18:1) → AMP + Phosphatidylglycerol (dioctadec-11-enoyl, n-C18:1) + Diphosphate  (cytosol)
   Genes: BN35_RS00805 [WP_044071100_1]

75. Phosphatidate phosphatase (periplasmic, n-C16:1) (PAPA161pp)
   H2O + 1,2-dihexadec-9-enoyl-sn-glycerol 3-phosphate → 1,2-Diacyl-sn-glycerol (dihexadec-9-enoyl, n-C16:1) + Phosphate  (periplasm)

76. Phosphatidate phosphatase (periplasmic, n-C18:0) (PAPA180pp)
   H2O + 1,2-dioctadecanoyl-sn-glycerol 3-phosphate → 1,2-Diacyl-sn-glycerol (dioctadecanoyl, n-C18:0) + Phosphate  (periplasm)

77. Phosphatidate phosphatase (periplasmic, n-C18:1) (PAPA181pp)
   H2O + 1,2-dioctadec-11-enoyl-sn-glycerol 3-phosphate → 1,2-Diacyl-sn-glycerol (dioctadec-11-enoyl, n-C18:1) + Phosphate  (periplasm)

78. Phosphatidylglycerol phosphate phosphatase (periplasm, n-C14:0) (PGPP120pp), EC 3.1.3.27
   H2O + Phosphatidylglycerophosphate (didodecanoyl, n-C12:0) → Phosphatidylglycerol (didodecanoyl, n-C12:0) + Phosphate  (periplasm)
   Genes: BN35_RS09810 [WP_025072099_1]

79. Cardiolipin synthase (periplasmic, n-C12:0) (CLPNS120pp)
   2 Phosphatidylglycerol (didodecanoyl, n-C12:0) ⇌ Cardiolipin (tetradodecanoyl, n-C12:0) + Glycerol  (periplasm)

80. Cardiolipin hydrolase (periplasm, n-C12:0) (CLPNH120pp)
   Cardiolipin (tetradodecanoyl, n-C12:0) + H2O → H+ + 1,2-didodecanoyl-sn-glycerol 3-phosphate + Phosphatidylglycerol (didodecanoyl, n-C12:0)  (periplasm)

81. Phosphatidate phosphatase (periplasmic, n-C12:0) (PAPA120pp)
   H2O + 1,2-didodecanoyl-sn-glycerol 3-phosphate → 1,2-Diacyl-sn-glycerol (didodecanoyl, n-C12:0) + Phosphate  (periplasm)

82. Phospholipase A1 (phosphatidylglycerol, n-C12:0) (periplasm) (PLIPA1G120pp)
   H2O + Phosphatidylglycerol (didodecanoyl, n-C12:0) → 2-Acyl-sn-glycero-3-phosphoglycerol (n-C12:0) + Dodecanoate (n-C12:0) + H+  (periplasm)

83. Phosphatidylglycerol phosphate phosphatase (periplasm, n-C14:0) (PGPP140pp)
   H2O + Phosphatidylglycerophosphate (ditetradecanoyl, n-C14:0) → Phosphatidylglycerol (ditetradecanoyl, n-C14:0) + Phosphate  (periplasm)
   Genes: BN35_RS09810 [WP_025072099_1]

84. Phospholipase A1 (phosphatidylglycerol, n-C14:0) (periplasm) (PLIPA1G140pp)
   H2O + Phosphatidylglycerol (ditetradecanoyl, n-C14:0) → 2-Acyl-sn-glycero-3-phosphoglycerol (n-C14:0) + H+ + Tetradecanoate (n-C14:0)  (periplasm)

85. Phosphatidylglycerol phosphate phosphatase (periplasm, n-C14:1) (PGPP141pp)
   H2O + Phosphatidylglycerophosphate (ditetradec-7-enoyl, n-C14:1) → Phosphatidylglycerol (ditetradec-7-enoyl, n-C14:1) + Phosphate  (periplasm)
   Genes: BN35_RS09810 [WP_025072099_1]

86. Phospholipase A1 (phosphatidylglycerol, n-C14:1) (periplasm) (PLIPA1G141pp)
   H2O + Phosphatidylglycerol (ditetradec-7-enoyl, n-C14:1) → 2-Acyl-sn-glycero-3-phosphoglycerol (n-C14:1) + H+ + Tetradecenoate (n-C14:1)  (periplasm)

87. Phosphatidylglycerol phosphate phosphatase (periplasm, n-C16:0) (PGPP160pp), EC 3.1.3.27
   H2O + Phosphatidylglycerophosphate (dihexadecanoyl, n-C16:0) → Phosphatidylglycerol (dihexadecanoyl, n-C16:0) + Phosphate  (periplasm)
   Genes: BN35_RS09810 [WP_025072099_1]

88. Phospholipase A1 (phosphatidylglycerol, n-C16:0) (periplasm) (PLIPA1G160pp)
   H2O + Phosphatidylglycerol (dihexadecanoyl, n-C16:0) → 2-Acyl-sn-glycero-3-phosphoglycerol (n-C16:0) + H+ + Hexadecanoate (n-C16:0)  (periplasm)

89. Phosphatidylglycerol phosphate phosphatase (periplasm, n-C16:1) (PGPP161pp), EC 3.1.3.27
   H2O + Phosphatidylglycerophosphate (dihexadec-9-enoyl, n-C16:1) → Phosphatidylglycerol (dihexadec-9-enoyl, n-C16:1) + Phosphate  (periplasm)
   Genes: BN35_RS09810 [WP_025072099_1]

90. Phospholipase A1 (phosphatidylglycerol, n-C16:1) (periplasm) (PLIPA1G161pp)
   H2O + Phosphatidylglycerol (dihexadec-9-enoyl, n-C16:1) → 2-Acyl-sn-glycero-3-phosphoglycerol (n-C16:1) + H+ + Hexadecenoate (n-C16:1)  (periplasm)

91. Phosphatidylglycerol phosphate phosphatase (periplasm, n-C18:0) (PGPP180pp), EC 3.1.3.27
   H2O + Phosphatidylglycerophosphate (dioctadecanoyl, n-C18:0) → Phosphatidylglycerol (dioctadecanoyl, n-C18:0) + Phosphate  (periplasm)
   Genes: BN35_RS09810 [WP_025072099_1]

92. Phospholipase A1 (phosphatidylglycerol, n-C18:0) (periplasm) (PLIPA1G180pp)
   H2O + Phosphatidylglycerol (dioctadecanoyl, n-C18:0) → 2-Acyl-sn-glycero-3-phosphoglycerol (n-C18:0) + H+ + Octadecanoate (n-C18:0)  (periplasm)

93. Phosphatidylglycerol phosphate phosphatase (periplasm, n-C18:1) (PGPP181pp), EC 3.1.3.27
   H2O + Phosphatidylglycerophosphate (dioctadec-11-enoyl, n-C18:1) → Phosphatidylglycerol (dioctadec-11-enoyl, n-C18:1) + Phosphate  (periplasm)
   Genes: BN35_RS09810 [WP_025072099_1]

94. Phospholipase A1 (phosphatidylglycerol, n-C18:1) (periplasm) (PLIPA1G181pp)
   H2O + Phosphatidylglycerol (dioctadec-11-enoyl, n-C18:1) → 2-Acyl-sn-glycero-3-phosphoglycerol (n-C18:1) + H+ + Octadecenoate (n-C18:1)  (periplasm)

95. Phospholipase A1 (phosphatidylethanolamine, n-C12:0) (periplasm) (PLIPA1E120pp)
   H2O + Phosphatidylethanolamine (didodecanoyl, n-C12:0) → 2-Acyl-sn-glycero-3-phosphoethanolamine (n-C12:0) + Dodecanoate (n-C12:0) + H+  (periplasm)

96. Phospholipase A1 (phosphatidylethanolamine, n-C14:0) (periplasm) (PLIPA1E140pp)
   H2O + Phosphatidylethanolamine (ditetradecanoyl, n-C14:0) → 2-Acyl-sn-glycero-3-phosphoethanolamine (n-C14:0) + H+ + Tetradecanoate (n-C14:0)  (periplasm)

97. Phospholipase A1 (phosphatidylethanolamine, n-C14:1) (periplasm) (PLIPA1E141pp)
   H2O + Phosphatidylethanolamine (ditetradec-7-enoyl, n-C14:1) → 2-Acyl-sn-glycero-3-phosphoethanolamine (n-C14:1) + H+ + Tetradecenoate (n-C14:1)  (periplasm)

98. Phospholipase A2 (phosphatidylethanolamine, n-C16:0) (periplasm) (PLIPA2E160pp)
   H2O + Phosphatidylethanolamine (dihexadecanoyl, n-C16:0) → 1-Acyl-sn-glycero-3-phosphoethanolamine (n-C16:0) + H+ + Hexadecanoate (n-C16:0)  (periplasm)

99. Lysophospholipase L1 (2-acylglycerophosphoethanolamine, n-C16:0) (periplasm) (LPLIPAL1E160pp)
   1-Acyl-sn-glycero-3-phosphoethanolamine (n-C16:0) + H2O → Sn-Glycero-3-phosphoethanolamine + H+ + Hexadecanoate (n-C16:0)  (periplasm)

100. Phospholipase A2 (phosphatidylethanolamine, n-C18:0) (periplasm) (PLIPA2E180pp)
   H2O + Phosphatidylethanolamine (dioctadecanoyl, n-C18:0) → 1-Acyl-sn-glycero-3-phosphoethanolamine (n-C18:0) + H+ + Octadecanoate (n-C18:0)  (periplasm)

101. Lysophospholipase L1 (2-acylglycerophosphoethanolamine, n-C18:0) (periplasm) (LPLIPAL1E180pp)
   1-Acyl-sn-glycero-3-phosphoethanolamine (n-C18:0) + H2O → Sn-Glycero-3-phosphoethanolamine + H+ + Octadecanoate (n-C18:0)  (periplasm)